KBase model GCF_000016825.1: Glutathione metabolism
Organism: Limosilactobacillus reuteri subsp. reuteri JCM 1112 = DSM 20016
3 reactions and 4 genes.
The model file names no subsystems; reactions are grouped by the subsystem or pathway that their identifiers have in BiGG, VMH, KEGG or MetaCyc, so a group may be only a fragment of its pathway.

reaction | equation | compartment | EC | gene rule | PMID
L-cysteinylglycine dipeptidase | H2O + Cys-Gly ⇌ Glycine + L-Cysteine | cytosol | 3.4.11.1, 3.4.11.2, 3.4.11.23 | LREU_RS07285 or LREU_RS06230 | -
L-Glutamate:L-cysteine gamma-ligase (ADP-forming) | ATP + L-Glutamate + L-Cysteine → ADP + Phosphate + H+ + gamma-Glutamylcysteine | cytosol | 6.3.2.2 | LREU_RS00315 and LREU_RS07340 | -
glutathione gamma-glutamylaminopeptidase | L-Glutamate + Cys-Gly → H2O + GSH | cytosol | 2.3.2.2, 3.4.19.13 | - | -

Genes: LREU_RS00315, LREU_RS07340, LREU_RS07285, LREU_RS06230